Path2Models BMID000000140892: Propanoate metabolism
Organism: Streptococcus pneumoniae (strain 70585)
6 reactions and 9 genes.
The model assigns no subsystems; reactions are grouped by the KEGG pathway of their KEGG reaction, so a group may be only a fragment of its pathway. Arrows are two-way because the pipeline did not curate directions.

1. Acetyl-CoA:carbon-dioxide ligase (ADP-forming) (MNXR358_i), EC 6.4.1.2
   H(+) + malonyl-CoA(5-) + ADP + phosphate <=> acetyl-CoA(4-) + ATP + bicarbonate  (intracellular)
   Genes: SP70585_0494 or SP70585_0496 or SP70585_0497 or SP70585_0498
   KEGG R00742

2. ATP:propanoate phosphotransferase (MNXR4375_i), EC 2.7.2.1, 2.7.2.15
   ATP + propionate <=> propanoyl phosphate + ADP  (intracellular)
   Genes: SP70585_2130
   KEGG R01353

3. propanoyl-CoA:phosphate propanoyltransferase (MNXR4501_i), EC 2.3.1.8, 2.3.1.n10
   CoA + propanoyl phosphate <=> propionyl-CoA(4-) + phosphate  (intracellular)
   Genes: SP70585_1173
   KEGG R00921

4. propanoyl-CoA:formate C-propanoyltransferase (MNXR3938_i), EC 2.3.1.54
   formate + propionyl-CoA(4-) <=> CoA + 2-oxobutanoate  (intracellular)
   Genes: SP70585_0313 or SP70585_0532
   KEGG R06987

5. 2-Hydroxybutyrate:NAD+ oxidoreductase (MNXR96_i), EC 1.1.1.27
   H(+) + NADH(2-) + 2-oxobutanoate <=> 2-hydroxybutyrate + NAD(+)  (intracellular)
   Genes: SP70585_1267
   KEGG R01000

6. Propane-1,3-diol:NAD+ 1-oxidoreductase (MNXR15038_i), EC 1.1.1.1, 1.1.1.202
   H(+) + NADH(2-) + propanal <=> propan-1-ol + NAD(+)  (intracellular)
   KEGG R02377

Genes: SP70585_0494, SP70585_0496, SP70585_0497, SP70585_0498, SP70585_1173, SP70585_0313, SP70585_0532, SP70585_2130, SP70585_1267